# Cardiolipin Biosynthesis CL(12:0/12:0/14:0/14:0) (SMP0188986)

Organism: Homo sapiens
Category: Metabolite Pathway / Metabolic

## Reactions among these elements
1. Dihydroxyacetone phosphate + NADH => Glycerol 3-phosphate + NAD; catalysed by Glycerol-3-phosphate dehydrogenase [NAD(+)], cytoplasmic (GPD1)
2. Lauroyl-CoA + Glycerol 3-phosphate => Coenzyme A + LysoPA(12:0/0:0); catalysed by Glycerol-3-phosphate acyltransferase (GPAM), glycerol-3-phosphate acyltransferase
3. LysoPA(12:0/0:0) + Lauroyl-CoA => Coenzyme A + PA(12:0/12:0); catalysed by 1-Acyl-sn-glycerol-3-phosphate acyltransferase epsilon

## Proteins
Glycerol-3-phosphate dehydrogenase [NAD(+)], cytoplasmic (GPD1, P21695); 1-Acyl-sn-glycerol-3-phosphate acyltransferase epsilon (AGPAT5, Q9NUQ2); Phosphatidate cytidylyltransferase 2 (CDS2, O95674); CDP-diacylglycerol--glycerol-3-phosphate 3-phosphatidyltransferase, mitochondrial (PGS1, Q32NB8); Phosphatidylglycerophosphatase and protein-tyrosine phosphatase 1 (PTPMT1, Q8WUK0); Cardiolipin synthase (CRLS1, Q9UJA2); Glycerol-3-phosphate acyltransferase

## Genes in the diagram
GPAM

## Metabolites
CDP-DG(12:0/12:0); CDP-DG(14:0/14:0); Coenzyme A; Cytidine monophosphate; Cytidine triphosphate; Dihydroxyacetone phosphate; Glycerol 3-phosphate; Hydrogen Ion; Lauroyl-CoA; LysoPA(12:0/0:0); NAD; NADH; PA(12:0/12:0); PG(16:0/16:0); PGP(12:0/12:0); Phosphate; Pyrophosphate; Water

## Description
Cardiolipin (CL) is an important component of the inner mitochondrial membrane where it constitutes about 20% of the total lipid composition. It is essential for the optimal function of numerous enzymes that are involved in mitochondrial energy metabolism (Wikipedia). Cardiolipin biosynthesis occurs mainly in the mitochondria, but there also exists an alternative synthesis route for CDP-diacylglycerol that takes place in the endoplasmic reticulum. This second route may supplement this pathway. All membrane-localized enzymes are coloured dark green in the image. First, dihydroxyacetone phosphate (or glycerone phosphate) from glycolysis is used by the cytosolic enzyme glycerol-3-phosphate dehydrogenase [NAD(+)] to synthesize sn-glycerol 3-phosphate. Second, the mitochondrial outer membrane enzyme glycerol-3-phosphate acyltransferase esterifies an acyl-group to the sn-1 position of sn-glycerol 3-phosphate to form 1-acyl-sn-glycerol 3-phosphate (lysophosphatidic acid or LPA). Third, the enzyme 1-acyl-sn-glycerol-3-phosphate acyltransferase converts LPA into phosphatidic acid (PA or 1,2-diacyl-sn-glycerol 3-phosphate) by esterifying an acyl-group to the sn-2 position of the glycerol backbone. PA is then transferred to the inner mitochondrial membrane to continue cardiolipin synthesis. Fourth, magnesium-dependent phosphatidate cytidylyltransferase catalyzes the conversion of PA into CDP-diacylglycerol. Fifth, CDP-diacylglycerol--glycerol-3-phosphate 3-phosphatidyltransferase synthesizes phosphatidylglycerophosphate (PGP). Sixth, phosphatidylglycerophosphatase and protein-tyrosine phosphatase dephosphorylates PGP to form phosphatidylglycerol (PG). Last, cardiolipin synthase catalyzes the synthesis of cardiolipin by transferring a phosphatidyl group from a second CDP-diacylglycerol to PG. It requires a divalent metal cation cofactor.

## References
PMID 16678169, PMID 21173190, PMID 22409430, PMID 16460752, PMID 24549054, PMID 7772607, PMID 14702039, PMID 17974005